Peptide metabolism in Escherichia coli KTE78
Subsystem of AGORA2 Escherichia coli KTE78, a genome-scale metabolic model of Escherichia coli KTE78, version 2.01. It holds 18 reactions and 10 genes.

reaction | equation | compartment | EC | gene rule | PMID
ALAASP1c: Hydrolysis of L-alanyl-L-aspartate | L-alanyl-L-aspartate + H2O <-> L-alanine + L-aspartate | cytosol | 3.4.11.23 | (WP_001018194.1 or A1US_RS19220) or A1US_RS20875 or A1US_RS08370 or A1US_RS15460 or A1US_RS18600 or A1US_RS15980 or (A1US_RS07700 or WP_000133560.1) or (A1US_RS15980 or A1US_RS20735) | -
ALAGLN1c: Hydrolysis of L-alanyl-L-glutamine | L-alanyl-L-glutamine + H2O <-> L-alanine + L-glutamine | cytosol | 3.4.11.23 | (WP_001018194.1 or A1US_RS19220) or A1US_RS20875 or A1US_RS08370 or A1US_RS15460 or A1US_RS18600 or A1US_RS15980 or (WP_000133560.1 or A1US_RS07700) or (A1US_RS15980 or A1US_RS20735) | -
ALAGLU1c: Hydrolysis of L-alanyl-L-glutamate | L-alanyl-L-glutamate + H2O <-> L-alanine + L-glutamate | cytosol | 3.4.11.23 | (A1US_RS19220 or WP_001018194.1) or A1US_RS20875 or A1US_RS08370 or A1US_RS15460 or A1US_RS18600 or A1US_RS15980 or (WP_000133560.1 or A1US_RS07700) or (A1US_RS15980 or A1US_RS20735) | -
ALAGLY1c: Hydrolysis of L-alanylglycine | L-alanylglycine + H2O <-> L-alanine + Glycine | cytosol | 3.4.11.23 | (A1US_RS19220 or WP_001018194.1) or A1US_RS20875 or A1US_RS08370 or A1US_RS15460 or A1US_RS18600 or A1US_RS15980 or (A1US_RS07700 or WP_000133560.1) or (A1US_RS15980 or A1US_RS20735) | -
ALAHIS1c: Hydrolysis of L-alanyl-L-histidine | L-alanyl-L-histidine + H2O <-> L-alanine + L-histidine | cytosol | 3.4.11.23 | (A1US_RS19220 or WP_001018194.1) or A1US_RS20875 or A1US_RS08370 or A1US_RS15460 or A1US_RS18600 or A1US_RS15980 or (WP_000133560.1 or A1US_RS07700) or (A1US_RS15980 or A1US_RS20735) | -
ALALEU1c: Hydrolysis of L-alanyl-L-leucine | L-alanyl-L-leucine + H2O <-> L-alanine + L-leucine | cytosol | 3.4.11.23 | (WP_001018194.1 or A1US_RS19220) or A1US_RS20875 or A1US_RS08370 or A1US_RS15460 or A1US_RS18600 or A1US_RS15980 or (A1US_RS07700 or WP_000133560.1) or (A1US_RS15980 or A1US_RS20735) | -
ALATHR1c: Hydrolysis of L-alanyl-L-threonine | L-alanyl-L-threonine + H2O <-> L-alanine + L-threonine | cytosol | 3.4.11.23 | (A1US_RS19220 or WP_001018194.1) or A1US_RS20875 or A1US_RS08370 or A1US_RS15460 or A1US_RS18600 or A1US_RS15980 or (WP_000133560.1 or A1US_RS07700) or (A1US_RS20735 or A1US_RS15980) | -
METALA1c: Hydrolysis of L-methionyl-L-alanine | H2O + L-methionyl-L-alanine <-> L-alanine + L-methionine | cytosol | 3.4.11.23 | (A1US_RS19220 or WP_001018194.1) or A1US_RS20875 or A1US_RS08370 or A1US_RS15460 or A1US_RS18600 or A1US_RS15980 or (A1US_RS07700 or WP_000133560.1) or (A1US_RS15980 or A1US_RS20735) | -
GLYMET1c: Hydrolysis of Glycyl-L-methionine | Glycyl-L-methionine + H2O <-> Glycine + L-methionine | cytosol | 3.4.11.23 | (A1US_RS19220 or WP_001018194.1) or A1US_RS20875 or A1US_RS08370 or A1US_RS15460 or A1US_RS18600 or A1US_RS15980 or (WP_000133560.1 or A1US_RS07700) or (A1US_RS15980 or A1US_RS20735) | -
GLYASN1c: Hydrolysis of Glycyl-L-asparagine | Glycyl-L-asparagine + H2O <-> L-asparagine + Glycine | cytosol | 3.4.11.23 | (WP_001018194.1 or A1US_RS19220) or A1US_RS20875 or A1US_RS08370 or A1US_RS15460 or A1US_RS18600 or A1US_RS15980 or (WP_000133560.1 or A1US_RS07700) or (A1US_RS15980 or A1US_RS20735) | -
GLYASP1c: Hydrolysis of Glycyl-L-aspartate | Glycyl-L-aspartate + H2O <-> L-aspartate + Glycine | cytosol | 3.4.11.23 | (WP_001018194.1 or A1US_RS19220) or A1US_RS20875 or A1US_RS08370 or A1US_RS15460 or A1US_RS18600 or A1US_RS15980 or (WP_000133560.1 or A1US_RS07700) or (A1US_RS20735 or A1US_RS15980) | -
GLYGLN1c: Hydrolysis of Glycyl-L-glutamine | Glycyl-L-glutamine + H2O <-> L-glutamine + Glycine | cytosol | 3.4.11.23 | (WP_001018194.1 or A1US_RS19220) or A1US_RS20875 or A1US_RS08370 or A1US_RS15460 or A1US_RS18600 or A1US_RS15980 or (A1US_RS07700 or WP_000133560.1) or (A1US_RS20735 or A1US_RS15980) | -
GLYGLU1c: Hydrolysis of Glycyl-L-glutamate | Glycyl-L-glutamate + H2O <-> L-glutamate + Glycine | cytosol | 3.4.11.23 | (WP_001018194.1 or A1US_RS19220) or A1US_RS20875 or A1US_RS08370 or A1US_RS15460 or A1US_RS18600 or A1US_RS15980 or (A1US_RS07700 or WP_000133560.1) or (A1US_RS20735 or A1US_RS15980) | -
GLYLEUHYDROc: Hydrolysis of Glycylleucine | Glycylleucine + H2O <-> Glycine + L-leucine | cytosol | 3.4.11.2 | (WP_001018194.1 or A1US_RS19220) or A1US_RS20875 or A1US_RS08370 or A1US_RS15460 or A1US_RS18600 or A1US_RS15980 or (A1US_RS07700 or WP_000133560.1) or (A1US_RS15980 or A1US_RS20735) | -
GLYPHEHYc: Hydrolysis of Glycylphenylalanine | Glycylphenylalanine + H2O <-> Glycine + L-phenylalanine | cytosol | 3.4.11.2 | (A1US_RS19220 or WP_001018194.1) or A1US_RS20875 or A1US_RS08370 or A1US_RS15460 or A1US_RS18600 or A1US_RS15980 or (A1US_RS07700 or WP_000133560.1) or (A1US_RS20735 or A1US_RS15980) | -
GLYPROPRO1c: Hydrolysis of Prolylglycine | Glycylproline + H2O <-> Glycine + L-proline | cytosol | 3.4.13.18 | (A1US_RS19220 or WP_001018194.1) or A1US_RS20875 or A1US_RS08370 or A1US_RS15460 or A1US_RS18600 or A1US_RS15980 or (A1US_RS07700 or WP_000133560.1) or (A1US_RS15980 or A1US_RS20735) | -
GLYTYR1c: Hydrolysis of Glycyl-L-tyrosine | Glycyl-L-tyrosine + H2O <-> Glycine + L-tyrosine | cytosol | 3.4.11.23 | (A1US_RS19220 or WP_001018194.1) or A1US_RS20875 or A1US_RS08370 or A1US_RS15460 or A1US_RS18600 or A1US_RS15980 or (A1US_RS07700 or WP_000133560.1) or (A1US_RS20735 or A1US_RS15980) | -
AMPTASEGC: Gly-Cys aminopeptidase | Gly-Cys + H2O -> L-cysteine + Glycine | cytosol | - | (WP_001018194.1 or A1US_RS19220) or A1US_RS20875 or A1US_RS08370 or A1US_RS15460 or A1US_RS18600 or A1US_RS15980 or (A1US_RS07700 or WP_000133560.1) or (A1US_RS20735 or A1US_RS15980) | -

Genes: WP_001018194.1, A1US_RS19220, A1US_RS20875, A1US_RS08370, A1US_RS15460, A1US_RS18600, A1US_RS15980, A1US_RS07700, WP_000133560.1, A1US_RS20735